Fatty acid elongation in Streptococcus dysgalactiae subsp. equisimilis (strain GGS_124)
Subsystem of Path2Models BMID000000141671, a genome-scale metabolic model of Streptococcus dysgalactiae subsp. equisimilis (strain GGS_124). It holds 13 reactions and 5 genes.
The model assigns no subsystems; reactions are grouped by the KEGG pathway of their KEGG reaction, so a group may be only a fragment of its pathway. Arrows are two-way because the pipeline did not curate directions.

- CoA + 3-oxohexanoyl-CoA ⇌ acetyl-CoA(4-) + butanoyl-CoA in the intracellular. butanoyl-CoA:acetyl-CoA C-butanoyltransferase (EC 2.3.1.155, 2.3.1.16, 2.3.1.9), encoded by SDEG_0561 or SDEG_1700 or SDEG_1597.
- CoA + 3-oxooctanoyl-CoA ⇌ acetyl-CoA(4-) + hexanoyl-CoA in the intracellular. Hexanoyl-CoA:acetyl-CoA C-acyltransferase (EC 2.3.1.155, 2.3.1.16, 2.3.1.9), encoded by SDEG_1597.
- CoA + 3-oxodecanoyl-CoA ⇌ acetyl-CoA(4-) + octanoyl-CoA(4-) in the intracellular. Octanoyl-CoA:acetyl-CoA C-acyltransferase (EC 2.3.1.155, 2.3.1.16, 2.3.1.9), encoded by SDEG_1597.
- CoA + 3-oxolauroyl-CoA ⇌ acetyl-CoA(4-) + decanoyl-CoA in the intracellular. Decanoyl-CoA:acetyl-CoA C-acyltransferase (EC 2.3.1.155, 2.3.1.16, 2.3.1.9), encoded by SDEG_1597.
- CoA + 3-oxotetradecanoyl-CoA ⇌ acetyl-CoA(4-) + lauroyl-CoA(4-) in the intracellular. Lauroyl-CoA:acetyl-CoA C-acyltransferase (EC 2.3.1.155, 2.3.1.16, 2.3.1.9), encoded by SDEG_1597.
- CoA + 3-oxopalmitoyl-CoA(4-) ⇌ acetyl-CoA(4-) + myristoyl-CoA(4-) in the intracellular. myristoyl-CoA:acetylCoA C-myristoyltransferase (EC 2.3.1.155, 2.3.1.16, 2.3.1.9), encoded by SDEG_1597.
- H(+) + NADH(2-) + 3-oxohexanoyl-CoA ⇌ (S)-3-hydroxyhexanoyl-CoA + NAD(+) in the intracellular. (S)-hydroxyhexanoyl-CoA:NAD+ oxidoreductase (EC 1.1.1.211, 1.1.1.35), encoded by SDEG_1598.
- H(+) + NADH(2-) + 3-oxooctanoyl-CoA ⇌ (S)-3-hydroxyoctanoyl-CoA + NAD(+) in the intracellular. (S)-hydroxyoctanoyl-CoA:NAD+ oxidoreductase (EC 1.1.1.211, 1.1.1.35), encoded by SDEG_1598.
- H(+) + NADH(2-) + 3-oxodecanoyl-CoA ⇌ (S)-3-hydroxydecanoyl-CoA + NAD(+) in the intracellular. (S)-hydroxydecanoyl-CoA:NAD+ oxidoreductase (EC 1.1.1.211, 1.1.1.35), encoded by SDEG_1598.
- H(+) + NADH(2-) + 3-oxolauroyl-CoA ⇌ (S)-3-hydroxylauroyl-CoA + NAD(+) in the intracellular. (S)-3-hydroxydodecanoyl-CoA:NAD+ oxidoreductase (EC 1.1.1.211, 1.1.1.35), encoded by SDEG_1598.
- H(+) + NADH(2-) + 3-oxotetradecanoyl-CoA ⇌ (S)-3-hydroxytetradecanoyl-CoA + NAD(+) in the intracellular. (S)-3-Hydroxytetradecanoyl-CoA:NAD+ oxidoreductase (EC 1.1.1.211, 1.1.1.35), encoded by SDEG_1598.
- H(+) + NADH(2-) + 3-oxopalmitoyl-CoA(4-) ⇌ NAD(+) + (S)-3-hydroxypalmitoyl-CoA in the intracellular. (S)-3-Hydroxyhexadecanoyl-CoA:NAD+ oxidoreductase (EC 1.1.1.211, 1.1.1.35), encoded by SDEG_1598.
- H2O + palmitoyl-CoA ⇌ H(+) + palmitate + CoA in the intracellular. Palmitoyl-CoA hydrolase (EC 3.1.2.2, 3.1.2.22), encoded by SDEG_0562.

Genes: SDEG_0561, SDEG_1700, SDEG_1597, SDEG_1598, SDEG_0562